Lysine degradation in Methanoregula boonei (strain 6A8)
Subsystem of Path2Models BMID000000141248, a genome-scale metabolic model of Methanoregula boonei (strain 6A8). It holds 3 reactions and 3 genes.
The model assigns no subsystems; reactions are grouped by the KEGG pathway of their KEGG reaction, so a group may be only a fragment of its pathway. Arrows are two-way because the pipeline did not curate directions.

- CoA + acetoacetyl-CoA(4-) <=> 2 acetyl-CoA(4-) in the intracellular. Acetyl-CoA:acetyl-CoA C-acetyltransferase (EC 2.3.1.16, 2.3.1.9), encoded by MBOO_RS00800 [Mboo_0156].
- 2-oxoglutarate + L-2-aminoadipate <=> 2-oxoadipate(2-) + L-glutamate in the intracellular. L-2-aminoadipate:2-oxoglutarate aminotransferase (EC 2.6.1.39), encoded by MBOO_RS02390 [Mboo_0464].
- H(+) + L-lysinium(1+) <=> CO(2) + cadaverine in the intracellular. L-lysine carboxy-lyase (cadaverine-forming) (EC 4.1.1.18), encoded by MetaCyc_GH2T_146_MONOMER.

Genes: MBOO_RS00800, MBOO_RS02390, MetaCyc_GH2T_146_MONOMER